216816.0 (lanl/friendlyNets): Cysteine and methionine metabolism
Organism: Bifidobacterium longum
16 reactions and 14 genes.
The model file names no subsystems; reactions are grouped by the subsystem or pathway that their identifiers have in BiGG, VMH, KEGG or MetaCyc, so a group may be only a fragment of its pathway.

1. Methylthioadenosine methylthioribohydrolase (rxn01021_c0), EC 3.2.2.16, 3.2.2.9
   5-Methylthioadenosine + H2O <-> Adenine + 5-Methylthio-D-ribose  (cytosol)
   Genes: SDO65703.1 and SDO65703.1

2. S-Adenosyl-L-homocysteine homocysteinylribohydrolase (rxn00143_c0), EC 3.2.2.9
   H2O + S-Adenosyl-homocysteine <-> Adenine + S-Ribosylhomocysteine  (cytosol)
   Genes: SDO65703.1

3. L-Cysteine hydrogen-sulfide-lyase (deaminating; pyruvate-forming) (rxn00566_c0), EC 4.1.99.1, 4.4.1.1, 4.4.1.28
   L-Cysteine + H2O -> NH3 + Pyruvate + H+ + H2S  (cytosol)
   Genes: SDO42323.1 or SDO61295.1

4. O4-succinyl-L-homoserine:hydrogen sulfide S-(3-amino-3-carboxypropyl)transferase (rxn05957_c0), EC 2.5.1.-, 2.5.1.48
   H2S + O-Succinyl-L-homoserine -> Succinate + Homocysteine  (cytosol)
   Genes: SDO54541.1 or SDO42541.1

5. O-Succinyl-L-homoserine succinate-lyase (adding cysteine) (rxn15395_c0), EC 2.5.1.48, 4.2.99.9
   L-Cysteine + O-Succinyl-L-homoserine <-> Succinate + H+ + (2R)-2-azaniumyl-4-{[(2R)-2-azaniumyl-2-carboxylatoethyl]sulfanyl}butanoate  (cytosol)
   Genes: SDO54541.1 or SDO42541.1

6. 5-Methyltetrahydropteroyltri-L-glutamate:L-homocysteine S-methyltransferase (rxn03052_c0), EC 2.1.1.14
   Homocysteine + 5-Methyltetrahydropteroyltri-L-glutamate <-> L-Methionine + Tetrahydropteroyltri-L-glutamate  (cytosol)
   Genes: SDO51811.1

7. ATP:L-methionine S-adenosyltransferase (rxn00126_c0), EC 2.5.1.6
   H2O + ATP + L-Methionine -> Phosphate + PPi + S-Adenosyl-L-methionine + H+  (cytosol)
   Genes: SDO40231.1

8. S-adenosyl-L-methionine:premithramycin-A3' C-methyltransferase (rxn04551_c0), EC 2.1.1.-
   S-Adenosyl-L-methionine -> S-Adenosyl-homocysteine + H+  (cytosol)

9. S-Adenosyl-L-homocysteine hydrolase (rxn00141_c0), EC 3.3.1.1
   H2O + S-Adenosyl-homocysteine <-> Homocysteine + Adenosine  (cytosol)
   Genes: SDO60100.1

10. L-methionine:oxidized-thioredoxin S-oxidoreductase (rxn06077_c0), EC 1.8.4.13, 1.8.4.14
   H2O + L-Methionine + trdox <-> L-Methionine S-oxide + trdrd  (cytosol)
   Genes: SDO29810.1

11. O-acetyl-L-homoserine acetate-lyase (L-homocysteine forming) (rxn06078_c0)
   H2S2O3 + O-Acetyl-L-homoserine + trdrd -> Sulfite + Acetate + H+ + Homocysteine + trdox  (cytosol)
   Genes: SDO54541.1 or SDO42541.1

12. 5-Methyltetrahydrofolate:L-homocysteine S-methyltransferase (rxn00693_c0), EC 2.1.1.13
   L-Methionine + Tetrahydrofolate -> Homocysteine + 5-Methyltetrahydrofolate  (cytosol)

13. O-acetyl-L-homoserine:hydrogen sulfide S-(3-amino-3-carboxypropyl)transferase (rxn00952_c0), EC 2.5.1.49, 4.2.99.10
   H2S + O-Acetyl-L-homoserine -> Acetate + Homocysteine  (cytosol)
   Genes: SDO54541.1 or SDO42541.1

14. L-Cysteine:2-oxoglutarate aminotransferase (rxn00647_c0), EC 2.6.1.1, 2.6.1.3
   2-Oxoglutarate + L-Cysteine <-> Mercaptopyruvate + L-Glutamate  (cytosol)
   Genes: SDO35142.1 or SDO30833.1 or SDO61040.1 or SDO51495.1

15. Succinyl-CoA:L-homoserine O-succinyltransferase (rxn01304_c0), EC 2.3.1.46
   Succinyl-CoA + L-Homoserine -> CoA + O-Succinyl-L-homoserine  (cytosol)
   Genes: SDO66640.1

16. L-cysteine:2-oxoglutarate aminotransferase (rxn15091_c0), EC 2.6.1.1
   2-Oxoglutarate + L-Cysteine -> D-Glutamate + Mercaptopyruvate  (cytosol)

Genes: SDO65703.1, SDO54541.1, SDO42541.1, SDO51811.1, SDO42323.1, SDO61295.1, SDO40231.1, SDO35142.1, SDO30833.1, SDO61040.1, SDO51495.1, SDO29810.1, SDO60100.1, SDO66640.1